iSR432 (desmondlun/MOST): glycolysis
Organism: an organism or community that the file does not name
12 reactions.

- D-Glycerate 2-phosphate <=> H2O + Phosphoenolpyruvate in the cytosol. enolase (EC 4.2.1.11), no gene assigned.
- ADP C10H12N5O10P2 + H+ + Phosphoenolpyruvate => ATP C10H12N5O13P3 + Pyruvate in the cytosol. pyruvatekinase (EC 2.7.1.40), no gene assigned.
- ATP C10H12N5O13P3 + Phosphate + Pyruvate => AMP C10H12N5O7P + H+ + Phosphoenolpyruvate + Diphosphate in the cytosol. Pyruvate,phosphatedikinase. (EC 2.7.9.1), no gene assigned.
- D-Glycerate 2-phosphate <=> 3-Phospho-D-glycerate in the cytosol. phosphoglyceratemutase (EC 5.4.2.1), no gene assigned.
- 3-Phospho-D-glycerate + ATP C10H12N5O13P3 <=> 3-Phospho-D-glyceroyl phosphate + ADP C10H12N5O10P2 in the cytosol. phosphoglyceratekinase (EC 2.7.2.3), no gene assigned.
- Glyceraldehyde 3-phosphate + Nicotinamide adenine dinucleotide + Phosphate <=> 3-Phospho-D-glyceroyl phosphate + H+ + Nicotinamide adenine dinucleotide - reduced in the cytosol. glyceraldehyde-3-phosphatedehydrogenase (EC 1.2.1.12), no gene assigned.
- ATP C10H12N5O13P3 + glc-D => ADP C10H12N5O10P2 + D-Glucose 6-phosphate + H+ in the cytosol. hexokinase(D-glucose:ATP) (EC 2.7.1.2), no gene assigned.
- D-Glucose 6-phosphate <=> D-Fructose 6-phosphate in the cytosol. glucose-6-phosphateisomerase (EC 5.3.1.9), no gene assigned.
- ATP C10H12N5O13P3 + D-Fructose 6-phosphate => ADP C10H12N5O10P2 + D-Fructose 1,6-bisphosphate + H+ in the cytosol. phosphofructokinase (EC 2.7.1.11), no gene assigned.
- D-Fructose 1,6-bisphosphate <=> Dihydroxyacetone phosphate + Glyceraldehyde 3-phosphate in the cytosol. fructose-bisphosphatealdolase (EC 4.1.2.13), no gene assigned.
- Dihydroxyacetone phosphate <=> Glyceraldehyde 3-phosphate in the cytosol. triose-phosphateisomerase (EC 5.3.1.1), no gene assigned.
- D-Glucose 1-phosphate <=> D-Glucose 6-phosphate in the cytosol. phosphoglucomutase (EC 5.4.2.2), no gene assigned.